Folate biosynthesis in Mycobacterium szulgai
Subsystem of 1787.14 (emmamglass/ProbioticsAndWomensHealth), a genome-scale metabolic model of Mycobacterium szulgai. It holds 16 reactions and 25 genes.
The model file names no subsystems; reactions are grouped by the subsystem or pathway that their identifiers have in BiGG, VMH, KEGG or MetaCyc, so a group may be only a fragment of its pathway.
Identifiers like rha:RHA1_ro06665 are KEGG genes, often of other species, which seem to stand in for this genome's matching genes.

1. Aminodeoxychorismate Synthase (rxn20499_c), EC 2.6.1.85
   L-Glutamine + Chorismate <=> ADC + L-Glutamate  (cytosol)
   Genes: rha:RHA1_ro06665 or mmi:MMAR_4488 or mkn:MKAN_14945

2. 7,8-dihydrofolate synthetase (rxn19488_c), EC 6.3.2.12, 6.3.2.17
   ATP + L-Glutamate + Dihydropteroate => Dihydrofolate + ADP + Phosphate + H+  (cytosol)
   Genes: mmal:CKJ54_07665

3. Aminodeoxychorismate Lyase (rxn19071_c), EC 4.1.3.38
   ADC => Pyruvate + H+ + ABEE  (cytosol)
   Genes: mtc:MT0833

4. (2-amino-4-hydroxy-7,8-dihydropteridin-6-yl)methyl-diphosphate:4-aminobenzoate 2-amino-4-hydroxydihydropteridine-6-methenyltransferase (rxn30380_c), EC 2.5.1.15
   ABEE + 2-Amino-4-hydroxy-6-hydroxymethyl-7-8-dihydropteridinediphosphate => Dihydropteroate + PPi  (cytosol)
   Genes: mhad:B586_04240 or mmae:MMARE11_40430

5. 2-Amino-4-hydroxy-6-hydroxymethyl-7,8-dihydropteridine:4- (rxn30369_c), EC 2.5.1.15
   6-hydroxymethyl dihydropterin + ABEE <=> H2O + Dihydropteroate  (cytosol)
   Genes: mhad:B586_04240 or mmae:MMARE11_40430

6. Gtp 8,9-Hydrolase (rxn00302_c), EC 3.5.4.16
   H2O + GTP => Formamidopyrimidine nucleoside triphosphate + H+  (cytosol)
   Genes: mmi:MMAR_5112 or ndk:I601_1936 or fnf:BSQ88_09570 or mkn:MKAN_01550

7. Formamidopyrimidine Nucleoside Triphosphate Amidohydrolase (rxn03419_c), EC 3.5.4.16
   H2O + Formamidopyrimidine nucleoside triphosphate <=> 2,5-Diaminopyrimidine nucleoside triphosphate + Formate + H+  (cytosol)
   Genes: mmi:MMAR_5112 or ndk:I601_1936 or fnf:BSQ88_09570 or mkn:MKAN_01550

8. 2,5-Diaminopyrimidine Nucleoside Triphosphate Mutase (rxn03421_c), EC 3.5.4.16
   2,5-Diaminopyrimidine nucleoside triphosphate <=> 2,5-Diamino-6-(5'-triphosphoryl-3',4'-trihydroxy-2'-oxopentyl)- amino-4-oxopyrimidine  (cytosol)
   Genes: mmi:MMAR_5112 or ndk:I601_1936 or fnf:BSQ88_09570 or mkn:MKAN_01550

9. 2-Amino-4-Hydroxy-6-(Erythro-1,2,3-Trihydroxypropyl) Dihydropteridine Triphosphate Hydrolase (rxn03174_c), EC 3.5.4.16
   2,5-Diamino-6-(5'-triphosphoryl-3',4'-trihydroxy-2'-oxopentyl)- amino-4-oxopyrimidine => 7,8-Dihydroneopterin 3'-triphosphate + H2O  (cytosol)
   Genes: mmi:MMAR_5112 or ndk:I601_1936 or fnf:BSQ88_09570 or mkn:MKAN_01550

10. 2-Amino-4-Hydroxy-6-(Erythro-1,2,3-Trihydroxypropyl) Dihydropteridine Triphosphate Lyase (rxn02986_c), EC 4.2.3.12
   7,8-Dihydroneopterin 3'-triphosphate <=> 6-Pyruvoyltetrahydropterin + Triphosphate  (cytosol)
   Genes: mkn:MKAN_11085 or mmi:MMAR_3376 or stri:C7M71_024790 or mkn:MKAN_11080

11. 7,8-Dihydroneopterin 3'-Triphosphate Acetaldehyde-Lyase (6-Carboxy-5,6,7,8-Tetrahydropterin And Triphosphate-Forming) (rxn16806_c), EC 4.1.2.50
   H2O + 7,8-Dihydroneopterin 3'-triphosphate <=> 2-amino-4-oxo-3,4,5,6,7,8-hexahydropteridine-6-carboxylate + H+ + Acetaldehyde + Triphosphate  (cytosol)
   Genes: mkn:MKAN_11085 or mmi:MMAR_3376 or stri:C7M71_024790 or mkn:MKAN_11080

12. 2-Amino-4-Hydroxy-6-(Erythro-1,2,3-Trihydroxypropyl) Dihydropteridine Triphosphate Phosphohydrolase (Alkaline Optimum) (rxn03167_c), EC 3.1.3.1
   3 H2O + 7,8-Dihydroneopterin 3'-triphosphate => Dihydroneopterin + 3 Phosphate + 2 H+  (cytosol)
   Genes: llm:llmg_1854 or bac:BamMC406_4384

13. Dihydroneopterin Aldolase (rxn30368_c), EC 4.1.2.25
   Dihydroneopterin <=> Glycolaldehyde + 6-hydroxymethyl dihydropterin  (cytosol)
   Genes: mtu:Rv3607c

14. 2-amino-4-hydroxy-6-hydroxymethyldihydropteridine diphosphokinase (rxn30396_c), EC 2.7.6.3
   ATP + 6-hydroxymethyl dihydropterin <=> AMP + 2 H+ + 2-Amino-4-hydroxy-6-hydroxymethyl-7-8-dihydropteridinediphosphate  (cytosol)
   Genes: mshg:MSG_04604

15. Molybdenum Cofactor Biosynthesis Protein 1 (rxn24829_c), EC 4.1.99.18
   H2O + GTP => 8-amino-2,12,12-trihydroxy-4,4a,5a,6,9,10,11,11a,12,12a-decahydro-[1,3,2]dioxaphosphinino[4',5':5,6]pyrano[3,2-g]pteridine 2-oxide + PPi + H+  (cytosol)
   Genes: dba:Dbac_0240 or sur:STAUR_4688 or mcz:BN45_20160 or pay:PAU_01228 or mtuh:I917_06110

16. 7-carboxy-7-carbaguanine:ammonia ligase (ADP-forming) (rxn16824_c), EC 6.3.4.20
   2-amino-4-oxo-4,7-dihydro-3H-pyrrolo[2,3-d]pyrimidine-5-carboxylate + ATP + NH3 => 7-Cyano-7-deazaguanine + H2O + ADP + Phosphate + H+  (cytosol)
   Genes: kra:Krad_4380

Genes: rha:RHA1_ro06665, mmi:MMAR_4488, mkn:MKAN_14945, mhad:B586_04240, mmae:MMARE11_40430, mmi:MMAR_5112, ndk:I601_1936, fnf:BSQ88_09570, mkn:MKAN_01550, mshg:MSG_04604, mmal:CKJ54_07665, dba:Dbac_0240, sur:STAUR_4688, mcz:BN45_20160, pay:PAU_01228, mtuh:I917_06110, mkn:MKAN_11085, mmi:MMAR_3376, stri:C7M71_024790, mkn:MKAN_11080, llm:llmg_1854, bac:BamMC406_4384, mtc:MT0833, mtu:Rv3607c, kra:Krad_4380